One subsystem of Path2Models BMID000000142453, a genome-scale metabolic model of Alteromonas macleodii (strain Black Sea 11): 14 reactions and 12 genes.
The model assigns no subsystems; reactions are grouped by the KEGG pathway of their KEGG reaction, so a group may be only a fragment of its pathway. Arrows are two-way because the pipeline did not curate directions.

1. D-fructose-1,6-bisphosphate D-glyceraldehyde-3-phosphate-lyase (glycerone-phosphate-forming), EC 4.1.2.13
   D-fructofuranose 1,6-bisphosphate(4-) <-> D-glyceraldehyde 3-phosphate + glycerone phosphate  (intracellular)
   Genes: AMBLS11_03785

2. D-glyceraldehyde-3-phosphate aldose-ketose-isomerase, EC 5.3.1.1
   glycerone phosphate <-> D-glyceraldehyde 3-phosphate  (intracellular)
   Genes: AMBLS11_08550

3. D-Fructose 1-phosphate D-glyceraldehyde-3-phosphate-lyase, EC 4.1.2.13
   D-glyceraldehyde + glycerone phosphate <-> D-fructofuranose 1-phosphate(2-)  (intracellular)
   Genes: AMBLS11_03785

4. ATP:D-fructose-6-phosphate 1-phosphotransferase, EC 2.7.1.11
   H(+) + D-fructofuranose 1,6-bisphosphate(4-) + ADP <-> ATP + beta-D-fructofuranose 6-phosphate(2-)  (intracellular)
   Genes: AMBLS11_09135 or AMBLS11_00835

5. D-Fructose-1,6-bisphosphate 1-phosphohydrolase, EC 3.1.3.11
   H2O + D-fructofuranose 1,6-bisphosphate(4-) <-> beta-D-fructofuranose 6-phosphate(2-) + phosphate  (intracellular)
   Genes: AMBLS11_00835 or AMBLS11_09135

6. ATP:D-fructose 6-phosphotransferase, EC 2.7.1.1, 2.7.1.4
   H(+) + ADP + beta-D-fructofuranose 6-phosphate(2-) <-> beta-D-fructofuranose + ATP  (intracellular)
   Genes: AMBLS11_17200

7. alpha-D-Glucose aldose-ketose-isomerase, EC 5.3.1.5
   alpha-D-glucose <-> beta-D-fructofuranose  (intracellular)
   Genes: AMBLS11_18475

8. D-Mannitol:NAD+ 2-oxidoreductase, EC 1.1.1.11, 1.1.1.67
   H(+) + NADH(2-) + beta-D-fructofuranose <-> D-mannitol + NAD(+)  (intracellular)
   Genes: AMBLS11_08020

9. diphosphate:D-fructose-6-phosphate 1-phosphotransferase, EC 2.7.1.90
   H(+) + D-fructofuranose 1,6-bisphosphate(4-) + phosphate <-> diphosphate(3-) + beta-D-fructofuranose 6-phosphate(2-)  (intracellular)
   Genes: AMBLS11_00835 or AMBLS11_09135

10. GTP:alpha-D-mannose-1-phosphate guanylyltransferase, EC 2.7.7.13
   H(+) + GTP + alpha-D-mannose 1-phosphate(2-) <-> diphosphate(3-) + GDP-alpha-D-mannose  (intracellular)
   Genes: AMBLS11_07330 or AMBLS11_16225

11. GDP-mannose 4,6-hydro-lyase (GDP-4-dehydro-6-deoxy-D-mannose-forming), EC 4.2.1.47
   H2O + GDP-4-dehydro-6-deoxy-alpha-D-mannose(2-) <-> GDP-alpha-D-mannose  (intracellular)
   Genes: AMBLS11_04880

12. GDP:D-mannose-1-phosphate guanylyltransferase, EC 2.7.7.22
   H(+) + GDP-alpha-D-mannose + phosphate <-> H(+) + GDP(2-) + alpha-D-mannose 1-phosphate(2-)  (intracellular)
   Genes: AMBLS11_07330 or AMBLS11_16225

13. GDP-L-fucose:NADP+ 4-oxidoreductase (3,5-epimerizing), EC 1.1.1.271
   H(+) + GDP-4-dehydro-6-deoxy-alpha-D-mannose(2-) + NADPH <-> GDP-beta-L-fucose(2-) + NADP(+)  (intracellular)
   Genes: AMBLS11_04875

14. alpha-D-mannosyl-3-phosphoglycerate phosphohydrolase, EC 3.1.3.70
   2-(alpha-D-mannosyl)-D-glycerate + phosphate <-> 2-(alpha-D-mannosyl)-3-phosphonatoglycerate(3-) + H2O  (intracellular)
   Genes: AMBLS11_10060

Subsystem: Fructose and mannose metabolism